A KEGG organism pathway
Organism: Pseudoalteromonas sp. KAN5 (Prokaryotes > Bacteria > other Gammaproteobacteria > Pseudoalteromonas)
Derived from the reference map by orthology, which does not show that the pathway is active here.
Only part of this genome's gene assignments is listed here.

[Reactions]
  Gangliotriaosylceramide-II3 sulfate => Lactosylceramide sulfate. Gangliotriaosylceramide-II3 sulfate + H2O <=> Lactosylceramide sulfate + N-Acetyl-D-galactosamine (R12963, EC 3.2.1.52). Catalysed by hexosaminidase: hexB (KAN5_02810).
  Globoside => alpha-D-Galactosyl-(1->4)-beta-D-galactosyl-(1->4)-beta-D-glucosyl-(1<->1)-ceramide. alpha-D-Galactosyl-(1->4)-beta-D-galactosyl-(1->4)-beta-D-glucosyl-(1<->1)-ceramide + N-Acetyl-D-galactosamine <=> Globoside + H2O (R04184, EC 3.2.1.52). Catalysed by hexosaminidase: hexB.
  N-Acetyl-D-galactosaminyl-(N-acetylneuraminyl)-D-galactosyl-D-glucosylceramide => GM3. N-Acetyl-D-galactosaminyl-(N-acetylneuraminyl)-D-galactosyl-D-glucosylceramide + H2O <=> GM3 + N-Acetyl-D-galactosamine (R04586, EC 3.2.1.52). Catalysed by hexosaminidase: hexB.
  GA2 => Lactosylceramide. GA2 + H2O <=> Lactosylceramide + N-Acetyl-D-galactosamine (R03492, EC 3.2.1.52). Catalysed by hexosaminidase: hexB.

Name of this pathway: Sphingolipid metabolism - Pseudoalteromonas sp. KAN5
KEGG pathway pska00600
Class: Metabolism > Lipid metabolism
